One subsystem of BPE_RA7 (Devlin-Moyer/macaw), a genome-scale metabolic model of an organism or community that the file does not name: 3 reactions and 4 genes.

1. ornithine aminotransferase;ornithine delta-aminotransferase;ornithine-delta-aminotransferase;ornithine delta-transaminase, EC 2.6.1.13
   2-oxoglutarate + L-ornithine <=> L-glutamate + L-glutamate-5-semialdehyde  (system)
   Genes: BP0539 or BP3539

2. glutamate 5-kinase;gamma-glutamyl kinase, EC 2.7.2.11
   ATP + L-glutamate => ADP + gamma-L-glutamyl 5-phosphate  (system)
   Genes: BP0746

3. glutamate-5-semialdehyde dehydrogenase;gamma-glutamyl phosphate reductase, EC 1.2.1.41
   gamma-L-glutamyl 5-phosphate + NADPH + H+ => L-glutamate-5-semialdehyde + NADP+ + phosphate  (system)
   Genes: BP2041

Genes: BP0539, BP3539, BP2041, BP0746

Subsystem: L-ornithine biosynthesis II